One subsystem of KBase model GCF_000011365.1, a genome-scale metabolic model of Bradyrhizobium diazoefficiens USDA 110: 6 reactions and 14 genes.
The model file names no subsystems; reactions are grouped by the subsystem or pathway that their identifiers have in BiGG, VMH, KEGG or MetaCyc, so a group may be only a fragment of its pathway.

reaction | equation | compartment | EC | gene rule | PMID
gamma-L-Glutamyl-L-cysteine:glycine ligase (ADP-forming) | ATP + Glycine + gamma-Glutamylcysteine -> ADP + Phosphate + GSH + H+ | cytosol | 6.3.2.3 | bll0668 | -
Glutathione:hydrogen-peroxide oxidoreductase | H2O2 + 2 GSH -> 2 H2O + Oxidized glutathione | cytosol | 1.11.1.9 | bll4149 | -
glutathione:NADP+ oxidoreductase | NADP + 2 GSH <-> NADPH + H+ + Oxidized glutathione | cytosol | 1.6.4.2, 1.8.1.7 | blr3757 | -
glutathione gamma-glutamylaminopeptidase | H2O + GSH <-> L-Glutamate + Cys-Gly | cytosol | 2.3.2.2, 3.4.19.13 | blr0583 and blr2404 and bll2229 and blr7156 and bll2872 and bll8231 | -
L-Glutamate:L-cysteine gamma-ligase (ADP-forming) | ATP + L-Glutamate + L-Cysteine -> ADP + Phosphate + H+ + gamma-Glutamylcysteine | cytosol | 6.3.2.2 | blr1164 | -
L-cysteinylglycine dipeptidase | H2O + Cys-Gly <-> Glycine + L-Cysteine | cytosol | 3.4.11.1, 3.4.11.2, 3.4.11.23 | (bll4871 and blr8170) or blr4108 or bll1431 | -

Genes: bll0668, blr1164, bll4871, blr8170, blr4108, bll1431, bll4149, blr0583, blr2404, bll2229, blr7156, bll2872, bll8231, blr3757

Subsystem: Glutathione metabolism